Pathway: Lysine degradation - Brucella melitensis M28
KEGG pathway bmz00310
Organism: Brucella melitensis M28 (Prokaryotes > Bacteria > Alphaproteobacteria > Brucella)
Derived from the reference map by orthology, which does not show that the pathway is active here.
Only part of this genome's gene assignments is listed here.
Class: Metabolism > Amino acid metabolism

Reactions
- Crotonoyl-CoA => (S)-3-Hydroxybutanoyl-CoA. (S)-3-Hydroxybutanoyl-CoA <=> Crotonoyl-CoA + H2O (R03026, EC 4.2.1.17). Catalysed by enoyl-CoA hydratase: BM28_A2172, BM28_B0216, BM28_B1081; 3-hydroxyacyl-CoA dehydrogenase / enoyl-CoA hydratase / 3-hydroxybutyryl-CoA epimerase: BM28_B0761.
- (S)-3-Hydroxybutanoyl-CoA <=> Acetoacetyl-CoA. (S)-3-Hydroxybutanoyl-CoA + NAD+ <=> Acetoacetyl-CoA + NADH + H+ (R01975, EC 1.1.1.35). Catalysed by 3-hydroxyacyl-CoA dehydrogenase / enoyl-CoA hydratase / 3-hydroxybutyryl-CoA epimerase: BM28_B0761.
- Acetoacetyl-CoA => Acetyl-CoA. 2 Acetyl-CoA <=> CoA + Acetoacetyl-CoA (R00238, EC 2.3.1.9). Catalysed by acetyl-CoA C-acetyltransferase: BM28_A1767, BM28_B0425, BM28_B0762.
- Delta1-Piperideine-2-carboxylate => L-Pipecolate. L-Pipecolate + NADP+ <=> Delta1-Piperideine-2-carboxylate + NADPH + H+ (R02203, EC 1.5.1.21). Catalysed by delta1-piperideine-2-carboxylate reductase: BM28_B0233.
- [Dihydrolipoyllysine-residue succinyltransferase] S-glutaryldihydrolipoyllysine => Glutaryl-CoA. Glutaryl-CoA + Enzyme N6-(dihydrolipoyl)lysine <=> CoA + [Dihydrolipoyllysine-residue succinyltransferase] S-glutaryldihydrolipoyllysine (R02571, EC 2.3.1.61). Catalysed by 2-oxoglutarate dehydrogenase E2 component (dihydrolipoamide succinyltransferase): sucB (BM28_A1913).
- Enzyme N6-(dihydrolipoyl)lysine => Enzyme N6-(lipoyl)lysine. Enzyme N6-(dihydrolipoyl)lysine + NAD+ <=> Enzyme N6-(lipoyl)lysine + NADH + H+ (R07618, EC 1.8.1.4). Catalysed by dihydrolipoyl dehydrogenase: lpdA (BM28_A1134), BM28_A1909, BM28_B0500.
- D-Lysine <=> 6-Amino-2-oxohexanoate. D-Lysine + 2-Oxo acid <=> 6-Amino-2-oxohexanoate + D-Amino acid (R02851, EC 2.6.1.21). Catalysed by D-alanine transaminase: BM28_B0903.
- 4-Trimethylammoniobutanal => 4-Trimethylammoniobutanoate. 4-Trimethylammoniobutanal + NAD+ + H2O <=> 4-Trimethylammoniobutanoate + NADH + H+ (R03283, EC 1.2.1.3). Catalysed by aldehyde dehydrogenase (NAD+): BM28_B0642, BM28_B0992, BM28_B1034.
